One subsystem of KBase model GCF_000340435.2, a genome-scale metabolic model of Mycobacterium haemophilum DSM 44634: 12 reactions and 14 genes.
The model file names no subsystems; reactions are grouped by the subsystem or pathway that their identifiers have in BiGG, VMH, KEGG or MetaCyc, so a group may be only a fragment of its pathway.

1. N-Ribosylnicotinamide:orthophosphate ribosyltransferase, EC 2.4.2.1
   Phosphate + N-Ribosylnicotinamide ⇌ H+ + Nicotinamide + Ribose 1-phosphate  (cytosol)
   Genes: B586_RS04590

2. Nicotinamide amidohydrolase, EC 3.5.1.19, 3.5.1.4
   H2O + Nicotinamide → NH3 + Niacin  (cytosol)
   Genes: B586_RS11385 and B586_RS11390

3. Nicotinate D-ribonucleoside:orthophosphate ribosyltransferase, EC 2.4.2.1
   Phosphate + Nicotinate D-ribonucleoside ⇌ H+ + Niacin + Ribose 1-phosphate  (cytosol)
   Genes: B586_RS04590

4. Nicotinate D-ribonucleotide:diphosphate phosphoribosyltransferase, EC 2.4.2.11
   PPi + Nicotinate ribonucleotide ⇌ PRPP + Niacin  (cytosol)
   Genes: B586_RS13990

5. Nicotinate-nucleotide:pyrophosphate phosphoribosyltransferase (carboxylating), EC 2.4.2.19
   H+ + PRPP + Quinolinate → CO2 + PPi + Nicotinate ribonucleotide  (cytosol)
   Genes: B586_RS09535

6. ATP:nicotinamide-nucleotide adenylyltransferase, EC 2.7.7.1, 2.7.7.18
   ATP + Nicotinate ribonucleotide ⇌ PPi + Deamido-NAD  (cytosol)
   Genes: B586_RS13310

7. Deamido-NAD+:L-glutamine amido-ligase (AMP-forming), EC 6.3.5.1
   H2O + ATP + L-Glutamine + Deamido-NAD → NAD + PPi + AMP + L-Glutamate + 2 H+  (cytosol)
   Genes: B586_RS13380

8. deamido-NAD+:ammonia ligase (AMP-forming), EC 6.3.1.5, 6.3.5.1
   ATP + NH3 + Deamido-NAD → NAD + PPi + AMP + 2 H+  (cytosol)
   Genes: B586_RS13380

9. NADPH:NAD+ oxidoreductase (B-specific), EC 1.6.1.1, 1.6.1.2, 1.6.1.3
   NAD + NADPH ⇌ NADH + NADP  (cytosol)
   Genes: B586_RS07745 or (B586_RS00975 and B586_RS00970) or B586_RS00980

10. ATP:NAD+ 2'-phosphotransferase, EC 2.7.1.23
   ATP + NAD ⇌ NADP + ADP + H+  (cytosol)
   Genes: B586_RS09995

11. L-aspartate:oxygen oxidoreductase, EC 1.4.3.16
   O2 + L-Aspartate → H2O2 + H+ + Iminoaspartate  (cytosol)
   Genes: B586_RS09530

12. glycerone phosphate:iminosuccinate alkyltransferase (cyclizing), EC 2.5.1.72
   Glycerone-phosphate + Iminoaspartate → 2 H2O + Phosphate + Quinolinate  (cytosol)
   Genes: B586_RS09525

Subsystem: Nicotinate and nicotinamide metabolism